AGORA2 Escherichia coli SCI 07: Pyrimidine catabolism
Organism: Escherichia coli SCI 07
12 reactions and 10 genes.

- cytosine + H2O + H+ => Ammonium + uracil in the cytosol. Cytosine Deaminase (EC 3.5.4.1), encoded by OQA_RS21365. Rhea 20608; KEGG R00974; MetaNetX MNXR96927.
- phosphate + Uridine <=> alpha-D-Ribose 1-phosphate + uracil in the cytosol. Pyrimidine-Nucleoside Phosphorylase (Uracil) (EC 2.4.2.2, 2.4.2.3), encoded by OQA_RS04490. Rhea 24391; KEGG R01876; MetaNetX MNXR103377.
- dUTP + H2O => dUMP + H+ + Diphosphate in the cytosol. DUTP Diphosphatase (EC 3.6.1.-, 3.6.1.23, 3.6.1.9), encoded by OQA_RS05540. Rhea 10251; KEGG R02100; MetaNetX MNXR97822.
- dUMP + H2O => Deoxyuridine + phosphate in the cytosol. 5-Nucleotidase (dUMP) (EC 3.1.3.5, 3.1.3.89), encoded by (OQA_RS03935 or OQA_RS20750 or OQA_RS03930 or OQA_RS03940) or OQA_RS10125. Rhea 29358; KEGG R02102; MetaNetX MNXR102028.
- 5-Methylcytosine + H2O + H+ => Ammonium + Thymine in the cytosol. 5-Methylcytosine aminohydrolase (EC 3.5.4.1), encoded by OQA_RS21365. MetaNetX MNXR83288.
- phosphate + Thymidine <=> 2-Deoxy-D-ribose 1-phosphate + Thymine in the cytosol. Thymidine Phosphorylase (EC 2.4.2.2, 2.4.2.4), encoded by OQA_RS23110. KEGG R01570; MetaNetX MNXR104887.
- H2O + UMP => phosphate + Uridine in the cytosol. 5-Nucleotidase (UMP) (EC 3.1.3.5), encoded by OQA_RS03940 or OQA_RS03930 or OQA_RS20750 or OQA_RS03935. Rhea 29362; KEGG R00963; MetaNetX MNXR102032.
- dCMP + H2O => Deoxycytidine + phosphate in the cytosol. 5-Nucleotidase (dCMP) (EC 3.1.3.5, 3.1.3.89), encoded by OQA_RS03935 or OQA_RS20750 or OQA_RS03930 or OQA_RS03940. Rhea 29366; KEGG R01664; MetaNetX MNXR102033.
- Deoxycytidine + H2O + H+ => Deoxyuridine + Ammonium in the cytosol. Deoxycytidine Deaminase (EC 3.5.4.5), encoded by OQA_RS12980. Rhea 13436; KEGG R02485; MetaNetX MNXR97207.
- CMP + H2O => Cytidine + phosphate in the cytosol. 5-Nucleotidase (CMP) (EC 3.1.3.5, 3.1.3.91), encoded by OQA_RS20750 or OQA_RS03935 or OQA_RS03940 or OQA_RS03930. Rhea 29370; KEGG R00511; MetaNetX MNXR102034.
- Cytidine + H2O + H+ => Ammonium + Uridine in the cytosol. Cytidine Deaminase (EC 3.5.4.5), encoded by OQA_RS12980. Rhea 16072; KEGG R01878; MetaNetX MNXR97039.
- dTMP + H2O => phosphate + Thymidine in the cytosol. 5-Nucleotidase (dTMP) (EC 3.1.3.35, 3.1.3.5, 3.1.3.89), encoded by OQA_RS03940 or OQA_RS03930 or OQA_RS20750 or OQA_RS03935. Rhea 11083; KEGG R01569; MetaNetX MNXR102035.

Genes: OQA_RS21365, OQA_RS12980, OQA_RS05540, OQA_RS03935, OQA_RS20750, OQA_RS03930, OQA_RS03940, OQA_RS10125, OQA_RS04490, OQA_RS23110